Pathway: Vancomycin resistance - Paenibacillus sp. FSL R7-0273
KEGG pathway paea01502
Organism: Paenibacillus sp. FSL R7-0273 (Prokaryotes > Bacteria > Bacilli > Paenibacillus)
Genes are placed on KEGG's reference pathway by orthology. The organism may not use every step.
Class: Human Diseases > Drug resistance: antimicrobial

[Interactions and regulation (reference wiring, genes placed by orthology)]
  Vancomycin is linked to R70723_24325 [vanSB] (relation type not given).
  R70723_24325 [vanSB] activates R70723_13040 [vanRC] by phosphorylation.
  R70723_13040 [vanRC] induces expression of R70723_15015 [vanX] and R70723_13030 [vanY]/R70723_30885 [vanY].

[Genes]
  R70723_24325: histidine kinase [K18345; EC 2.7.13.3]
  R70723_13040: DeoR faimly transcriptional regulator [K18349]
  R70723_15015: peptidase M15 [K08641; EC 3.4.13.22]
  ddl (R70723_02770): D-alanine--D-alanine ligase [K01921; EC 6.3.2.4]
  R70723_05510: alanine racemase [K01775; EC 5.1.1.1]
  R70723_24580: UDP-N-acetylmuramoyl-tripeptide--D-alanyl-D-alanine ligase [K01929; EC 6.3.2.10]
  R70723_24575: phospho-N-acetylmuramoyl-pentapeptide-transferase [K01000; EC 2.7.8.13]
  R70723_24560: UDP-diphospho-muramoylpentapeptide beta-N-acetylglucosaminyltransferase [K02563; EC 2.4.1.227]
  R70723_13030: peptidase M15 [K07260; EC 3.4.17.14]
  R70723_30885: peptidase M15 [K07260; EC 3.4.17.14]
  R70723_17640: vancomycin resistance protein [K18346]
